One subsystem of PmegMOA_fromBsubt (HSalasPedr/TFM_HugoSalas), a genome-scale metabolic model of Bacillus subtilis subsp. subtilis str. 168: 32 reactions and 30 genes.
The model file names no subsystems; reactions are grouped by the subsystem or pathway that their identifiers have in BiGG, VMH, KEGG or MetaCyc, so a group may be only a fragment of its pathway.

reaction | equation | compartment | EC | gene rule | PMID
Aspartate 1-decarboxylase | L-Aspartate + H+ => Beta-Alanine + CO2 | cytosol | 4.1.1.11, 4.1.1.15 | panD | -
Pantothenate synthase | Beta-Alanine + ATP + (R)-Pantoate => AMP + H+ + (R)-Pantothenate + Diphosphate | cytosol | 6.3.2.1 | panC | -
4-(cytidine 5'-diphospho)-2-C-methyl-D-erythritol kinase | 4-(cytidine 5'-diphospho)-2-C-methyl-D-erythritol + ATP => 2-phospho-4-(cytidine 5'-diphospho)-2-C-methyl-D-erythritol + ADP + H+ | cytosol | 2.7.1.148 | ispE | -
2-C-methyl-D-erythritol 2,4-cyclodiphosphate synthase | 2-phospho-4-(cytidine 5'-diphospho)-2-C-methyl-D-erythritol => 2-C-methyl-D-erythritol 2,4-cyclodiphosphate + CMP | cytosol | 4.6.1.12 | ispF | -
2C-methyl-D-erythritol 2,4 cyclodiphosphate dehydratase | 2-C-methyl-D-erythritol 2,4-cyclodiphosphate + Nicotinamide adenine dinucleotide - reduced => 1-hydroxy-2-methyl-2-(E)-butenyl 4-diphosphate + H2O + Nicotinamide adenine dinucleotide | cytosol | - | ispG | -
1-hydroxy-2-methyl-2-(E)-butenyl 4-diphosphate reductase (dmpp) | 1-hydroxy-2-methyl-2-(E)-butenyl 4-diphosphate + H+ + Nicotinamide adenine dinucleotide - reduced => Dimethylallyl diphosphate + H2O + Nicotinamide adenine dinucleotide | cytosol | 1.17.1.2 | ispH | -
Isopentenyl-diphosphate D-isomerase | Isopentenyl diphosphate <=> Dimethylallyl diphosphate | cytosol | 5.3.3.2 | fni | -
1-hydroxy-2-methyl-2-(E)-butenyl 4-diphosphate reductase (ipdp) | 1-hydroxy-2-methyl-2-(E)-butenyl 4-diphosphate + H+ + Nicotinamide adenine dinucleotide - reduced => H2O + Isopentenyl diphosphate + Nicotinamide adenine dinucleotide | cytosol | 1.17.1.2 | ispH | -
3,4-Dihydroxy-2-butanone-4-phosphate synthase | D-Ribulose 5-phosphate => 3,4-dihydroxy-2-butanone 4-phosphate + Formate + H+ | cytosol | 4.1.99.12 | ribBA | -
Hydroxyethylthiazole kinase | 4-Methyl-5-(2-hydroxyethyl)-thiazole + ATP => 4-Methyl-5-(2-phosphoethyl)-thiazole + ADP + H+ | cytosol | 2.7.1.50 | thiM | -
GTP cyclohydrolase I | GTP + H2O => 2-Amino-4-hydroxy-6-(erythro-1,2,3-trihydroxypropyl)dihydropteridine triphosphate + Formate + H+ | cytosol | 3.5.4.16 | folEA | -
GTP diphosphokinase | ATP + GTP => AMP + Guanosine 3'-diphosphate 5'-triphosphate + H+ | cytosol | 2.7.6.5 | rsh | -
1-deoxy-D-xylulose 5-phosphate synthase | Glyceraldehyde 3-phosphate + H+ + Pyruvate => CO2 + 1-deoxy-D-xylulose 5-phosphate | cytosol | 2.2.1.7 | dxs | -
1-deoxy-D-xylulose reductoisomerase | 1-deoxy-D-xylulose 5-phosphate + H+ + Nicotinamide adenine dinucleotide phosphate - reduced => 2-C-methyl-D-erythritol 4-phosphate + Nicotinamide adenine dinucleotide phosphate | cytosol | 1.1.1.267 | dxr | -
Hydroxymethylpyrimidine kinase (ATP) | 4-Amino-5-hydroxymethyl-2-methylpyrimidine + ATP => 4-Amino-2-methyl-5-phosphomethylpyrimidine + ADP + H+ | cytosol | 2.7.1.49 | pdxK | -
Phosphomethylpyrimidine kinase | 4-Amino-2-methyl-5-phosphomethylpyrimidine + ATP => 2-Methyl-4-amino-5-hydroxymethylpyrimidine diphosphate + ADP | cytosol | 2.7.4.7 | pdxK | -
3-methyl-2-oxobutanoate hydroxymethyltransferase | 3-Methyl-2-oxobutanoate + H2O + 5,10-Methylenetetrahydrofolate => 2-Dehydropantoate + 5,6,7,8-Tetrahydrofolate | cytosol | 2.1.2.11 | panB | -
NAD kinase | ATP + Nicotinamide adenine dinucleotide => ADP + H+ + Nicotinamide adenine dinucleotide phosphate | cytosol | 2.7.1.23 | ppnKA | -
NAD synthase (nh3) | ATP + Deamino-NAD+ + Ammonium => AMP + H+ + Nicotinamide adenine dinucleotide + Diphosphate | cytosol | 6.3.1.5, 6.3.5.1 | nadE | -
Pyrimidine phosphatase | 5-Amino-6-(5'-phosphoribitylamino)uracil + H2O => 4-(1-D-Ribitylamino)-5-aminouracil + Phosphate | cytosol | 3.1.3.-, 3.1.3.104 | - | -
Nicotinamidase | H2O + Nicotinamide => Nicotinate + Ammonium | cytosol | 3.5.1.19 | pncA | -
Naphthoate synthase | O-Succinylbenzoyl-CoA => Coenzyme A + 1,4-Dihydroxy-2-naphthoate | cytosol | 4.1.3.36 | menB | -
Quinolinate synthase | Dihydroxyacetone phosphate + Iminoaspartate => 2 H2O + Phosphate + Quinolinate | cytosol | 2.5.1.72 | nadA | -
Phosphopantothenoylcysteine decarboxylase | N-((R)-4-Phosphopantothenoyl)-L-cysteine + H+ => CO2 + Pantetheine 4'-phosphate | cytosol | 4.1.1.36 | coaBC | -
Pantetheine-phosphate adenylyltransferase | ATP + H+ + Pantetheine 4'-phosphate <=> Dephospho-CoA + Diphosphate | cytosol | 2.7.7.3 | coaD | -
Uroporphyrinogen decarboxylase (uroporphyrinogen III) | 4 H+ + Uroporphyrinogen III => 4 CO2 + Coproporphyrinogen III | cytosol | 4.1.1.37 | hemE | -
Coproporphyrinogen oxidase (O2 required) | Coproporphyrinogen III + 2 H+ + O2 => 2 CO2 + 2 H2O + Protoporphyrinogen IX | cytosol | 1.3.3.3 | hemZ | -
Glutamate-1-semialdehyde aminotransferase | L-Glutamate 1-semialdehyde => 5-Amino-4-oxopentanoate | cytosol | 5.4.3.8 | hemL or gsaB | -
Porphobilinogen synthase | 2 5-Amino-4-oxopentanoate => 2 H2O + H+ + Porphobilinogen | cytosol | 4.2.1.24 | hemB | -
Hydroxymethylbilane synthase | H2O + 4 Porphobilinogen => Hydroxymethylbilane + 4 Ammonium | cytosol | 2.5.1.61, 4.3.1.8 | hemC | -
Glutamyl-tRNA reductase | L-Glutamyl-tRNA(Glu) + H+ + Nicotinamide adenine dinucleotide phosphate - reduced => L-Glutamate 1-semialdehyde + Nicotinamide adenine dinucleotide phosphate + TRNA (Glu) | cytosol | 1.2.1.70 | hemA | -
Glutamyl-tRNA synthetase | ATP + L-Glutamate + TRNA (Glu) => AMP + L-Glutamyl-tRNA(Glu) + Diphosphate | cytosol | 6.1.1, 6.1.1.17, 6.1.1.24 | gltX | -

Genes: panD, hemZ, ispE, ribBA, hemL, gsaB, hemA, gltX, ispH, fni, thiM, folEA, rsh, dxr, dxs, hemC, pdxK, ispF, panB, ppnKA, nadE, ispG, pncA, menB, nadA, hemB, coaBC, coaD, hemE, panC

Subsystem: Cofactor and Prosthetic Group Biosynthesis